Methane metabolism in Corynebacterium humireducens NBRC 106098 = DSM 45392
Subsystem of KBase model GCF_000819445.1, a genome-scale metabolic model of Corynebacterium humireducens NBRC 106098 = DSM 45392. It holds 3 reactions and 3 genes.
The model file names no subsystems; reactions are grouped by the subsystem or pathway that their identifiers have in BiGG, VMH, KEGG or MetaCyc, so a group may be only a fragment of its pathway.

1. ATP:D-fructose-6-phosphate 1-phosphotransferase, EC 2.7.1.11
   ATP + D-fructose-6-phosphate <=> ADP + H+ + D-fructose-1,6-bisphosphate  (cytosol)
   Genes: B842_RS05715

2. D-Fructose-1,6-bisphosphate 1-phosphohydrolase, EC 3.1.3.11
   H2O + D-fructose-1,6-bisphosphate => Phosphate + D-fructose-6-phosphate  (cytosol)
   Genes: B842_RS04590

3. D-fructose-1,6-bisphosphate D-glyceraldehyde-3-phosphate-lyase (glycerone-phosphate-forming), EC 4.1.2.13
   D-fructose-1,6-bisphosphate <=> Glycerone-phosphate + Glyceraldehyde3-phosphate  (cytosol)
   Genes: B842_RS11770